1391726.3 (emmamglass/PATHGENN): Valine, leucine and isoleucine biosynthesis
Organism: Helicobacter pylori 26695-1
7 reactions and 1 gene.
The model file names no subsystems; reactions are grouped by the subsystem or pathway that their identifiers have in BiGG, VMH, KEGG or MetaCyc, so a group may be only a fragment of its pathway.
Identifiers like hpy:HP0330 are KEGG genes, often of other species, which seem to stand in for this genome's matching genes.

- (2S)-2-hydroxy-2-methyl-3-oxobutanoate + NADPH + H+ <-> (2R)-2,3-dihydroxy-3-methylbutanoate + NADP in the cytosol. (R)-2,3-Dihydroxy-3-methylbutanoate:NADP+ oxidoreductase (isomerizing) (EC 1.1.1.86), encoded by hpy:HP0330.
- (2S)-2-hydroxy-2-methyl-3-oxobutanoate <-> 2-Oxo-3-hydroxyisovalerate in the cytosol. (S)-2-Acetolactate methylmutase (EC 1.1.1.86, 5.4.99.3), encoded by hpy:HP0330.
- NADP + 2,3-Dihydroxy-isovalerate <-> NADPH + H+ + 2-Oxo-3-hydroxyisovalerate in the cytosol. (R)-2,3-Dihydroxy-3-methylbutanoate:NADP+ oxidoreductase (EC 1.1.1.86), encoded by hpy:HP0330.
- 2,3-Dihydroxy-3-methylvalerate + NADP <-> NADPH + H+ + (R)-3-Hydroxy-3-methyl-2-oxopentanoate in the cytosol. (R)-2,3-Dihydroxy-3-methylpentanoate:NADP+ oxidoreductase (EC 1.1.1.86), encoded by hpy:HP0330.
- 2-Aceto-2-hydroxybutanoate <-> (R)-3-Hydroxy-3-methyl-2-oxopentanoate in the cytosol. (S)-2-Aceto-2-hydroxybutanoate:NADP+ oxidoreductase (isomerizing) (EC 1.1.1.86, 5.4.99.3), encoded by hpy:HP0330.
- 2,3-Dihydroxy-3-methylvalerate -> H2O + 3MOP in the cytosol. (R)-2,3-Dihydroxy-3-methylpentanoate hydro-lyase (EC 4.2.1.9), no gene assigned.
- Pyruvate + H+ + 2-Oxobutyrate <-> CO2 + 2-Aceto-2-hydroxybutanoate in the cytosol. 2-aceto-2-hydroxy-butyrate synthase (EC 2.2.1.6), no gene assigned.